Histidine Metabolism in Escherichia coli (genome 562.52661)
Subsystem of BiGGr 562_52661, a genome-scale metabolic model of Escherichia coli (genome 562.52661). It holds 10 reactions and 9 genes.
The model file names no subsystems; reactions are grouped by the subsystem or pathway that their identifiers have in BiGG, VMH, KEGG or MetaCyc, so a group may be only a fragment of its pathway.

- ATP(4-) + D-ribofuranose 5-phosphate(2-) <=> adenosine 5'-monophosphate(2-) + hydron + 5-O-phosphonato-alpha-D-ribofuranosyl diphosphate(5-) in the cytosol. phosphoribosylpyrophosphate synthetase (EC 2.7.6.1), encoded by MCKCALFO_01455.
- ATP(4-) + 5-O-phosphonato-alpha-D-ribofuranosyl diphosphate(5-) => diphosphate(3-) + 1-(5-phospho-beta-D-ribosyl)-ATP(6-) in the cytosol. ATP phosphoribosyltransferase (EC 2.4.2.17), encoded by MCKCALFO_00591.
- water + 1-(5-phospho-beta-D-ribosyl)-ATP(6-) => hydron + diphosphate(3-) + 1-(5-phosphonato-beta-D-ribosyl)-5'-AMP(4-) in the cytosol. phosphoribosyl-ATP pyrophosphatase (EC 3.6.1.31), encoded by MCKCALFO_00584.
- water + 1-(5-phosphonato-beta-D-ribosyl)-5'-AMP(4-) => 1-(5-phospho-beta-D-ribosyl)-5-[(5-phospho-beta-D-ribosylamino)methylideneamino]imidazole-4-carboxamide(4-) in the cytosol. phosphoribosyl-AMP cyclohydrolase (EC 3.5.4.19), encoded by MCKCALFO_00584.
- 1-(5-phospho-beta-D-ribosyl)-5-[(5-phospho-beta-D-ribosylamino)methylideneamino]imidazole-4-carboxamide(4-) <=> 5-[(5-phospho-1-deoxy-D-ribulos-1-ylimino)methylamino]-1-(5-phospho-beta-D-ribosyl)imidazole-4-carboxamide(4-) in the cytosol. 1-(5-phosphoribosyl)-5-[(5-phosphoribosylamino)methylideneamino)imidazole-4-carboxamide isomerase (EC 5.3.1.16), encoded by MCKCALFO_00586.
- L-glutamine + 5-[(5-phospho-1-deoxy-D-ribulos-1-ylimino)methylamino]-1-(5-phospho-beta-D-ribosyl)imidazole-4-carboxamide(4-) => 5-amino-1-(5-phospho-D-ribosyl)imidazole-4-carboxamide(2-) + D-erythro-1-(imidazol-4-yl)glycerol 3-phosphate(2-) + L-glutamate(1-) + hydron in the cytosol. Imidazole-glycerol-3-phosphate synthase (EC 2.4.2.-, 4.1.3.-, 4.3.2.), encoded by MCKCALFO_00587 and MCKCALFO_00585.
- D-erythro-1-(imidazol-4-yl)glycerol 3-phosphate(2-) => water + 3-(imidazol-4-yl)-2-oxopropyl phosphate(2-) in the cytosol. imidazoleglycerol-phosphate dehydratase (EC 4.2.1.19), encoded by MCKCALFO_00588.
- L-glutamate(1-) + 3-(imidazol-4-yl)-2-oxopropyl phosphate(2-) => 2-oxoglutarate(2-) + L-histidinol phosphate(1-) in the cytosol. histidinol-phosphate transaminase (EC 2.6.1.9), encoded by MCKCALFO_00589.
- water + L-histidinol phosphate(1-) => L-histidinol(1+) + hydrogenphosphate in the cytosol. histidinol-phosphatase, encoded by MCKCALFO_00588.
- water + L-histidinol(1+) + 2 NAD(1-) => 3 hydron + L-histidine zwitterion + 2 NADH(2-) in the cytosol. histidinol dehydrogenase (EC 1.1.1.23), encoded by MCKCALFO_00590.